blankName (saracardoso/Metabolic_Models): Transport reactions (part 7 of 22)
Organism: Homo sapiens
4034 reactions and 586 genes.

- glycine [extracellular] + Na+ [extracellular] + valine [cytosol] => glycine [cytosol] + Na+ [cytosol] + valine [extracellular]. MAR05598, encoded by SLC7A6 or SLC7A5. PMID 14770309, 14770310. MetaNetX MNXR105625.
- glycine [cytosol] + Na+ [extracellular] + valine [extracellular] => glycine [extracellular] + Na+ [cytosol] + valine [cytosol]. MAR05767, encoded by SLC7A6. PMID 14770309, 14770310. MetaNetX MNXR105769.
- glycine [extracellular] + Na+ [extracellular] + threonine [cytosol] => glycine [cytosol] + Na+ [cytosol] + threonine [extracellular]. MAR05599, encoded by SLC7A6 or SLC7A5. PMID 14770309, 14770310. MetaNetX MNXR105626.
- glycine [cytosol] + Na+ [extracellular] + threonine [extracellular] => glycine [extracellular] + Na+ [cytosol] + threonine [cytosol]. MAR05782, encoded by SLC7A6. PMID 14770309, 14770310. MetaNetX MNXR105784.
- glycine [extracellular] + homoserine [cytosol] + Na+ [extracellular] => glycine [cytosol] + homoserine [extracellular] + Na+ [cytosol]. MAR05600, encoded by SLC7A6 or SLC7A5. PMID 14770309, 14770310. MetaNetX MNXR105627.
- glycine [cytosol] + homoserine [extracellular] + Na+ [extracellular] => glycine [extracellular] + homoserine [cytosol] + Na+ [cytosol]. MAR05797, encoded by SLC7A6. PMID 14770309, 14770310. MetaNetX MNXR105794.
- glycine [extracellular] + isoleucine [cytosol] + Na+ [extracellular] => glycine [cytosol] + isoleucine [extracellular] + Na+ [cytosol]. MAR05601, encoded by SLC7A6 or SLC7A5. PMID 14770309, 14770310. MetaNetX MNXR105628.
- glycine [cytosol] + isoleucine [extracellular] + Na+ [extracellular] => glycine [extracellular] + isoleucine [cytosol] + Na+ [cytosol]. MAR05812, encoded by SLC7A6. PMID 14770309, 14770310. MetaNetX MNXR105809.
- glycine [extracellular] + lysine [cytosol] + Na+ [extracellular] => glycine [cytosol] + lysine [extracellular] + Na+ [cytosol]. MAR05827, encoded by SLC7A6. PMID 14770309, 14770310. MetaNetX MNXR105824.
- glycine [cytosol] + lysine [extracellular] => glycine [extracellular] + lysine [cytosol]. MAR05907, encoded by SLC7A9 and SLC7A6 and SLC3A1. PMID 14770309, 14770310. MetaNetX MNXR105903.
- glycine [extracellular] + Na+ [extracellular] + ornithine [cytosol] => glycine [cytosol] + Na+ [cytosol] + ornithine [extracellular]. MAR05829, encoded by SLC7A6. PMID 14770309, 14770310. MetaNetX MNXR105826.
- glycine [cytosol] + ornithine [extracellular] => glycine [extracellular] + ornithine [cytosol]. MAR05939, encoded by SLC7A9 and SLC7A6 and SLC3A1. PMID 14770309, 14770310. MetaNetX MNXR105935.
- glycine [extracellular] + histidine [cytosol] + Na+ [extracellular] => glycine [cytosol] + histidine [extracellular] + Na+ [cytosol]. MAR05830, encoded by SLC7A6. PMID 14770309, 14770310. MetaNetX MNXR105827.
- D-alanine [cytosol] + glycine [extracellular] <=> D-alanine [extracellular] + glycine [cytosol]. MAR07644, encoded by SLC7A10 and SLC3A2. MetaNetX MNXR95686.
- D-alanine [extracellular] + H+ [extracellular] => D-alanine [cytosol] + H+ [cytosol]. MAR07645, encoded by SLC36A1. Rhea 28905, 28903; MetaNetX MNXR97135. Closed in the default model.
- D-alanine [cytosol] + glutamine [extracellular] => D-alanine [extracellular] + glutamine [cytosol]. MAR07643, encoded by SLC7A10 and SLC3A2. MetaNetX MNXR95685. Closed in the default model.
- D-alanine [extracellular] => D-alanine [cytosol]. MAR09190, encoded by SLC7A10 and SLC3A2. Closed in the default model.
- D-alanine [cytosol] => D-alanine [peroxisome]. MAR07646, encoded by SLC36A1. MetaNetX MNXR95702. Closed in the default model.
- glutamine [cytosol] + leucine [extracellular] + Na+ [extracellular] => glutamine [extracellular] + leucine [cytosol] + Na+ [cytosol]. MAR05724, encoded by SLC7A6. PMID 14770309, 14770310. MetaNetX MNXR105731.
- glutamine [extracellular] + leucine [cytosol] + Na+ [extracellular] => glutamine [cytosol] + leucine [extracellular] + Na+ [cytosol]. MAR05625, encoded by SLC7A6 or SLC7A5. PMID 14770309, 14770310. MetaNetX MNXR105644.
- glutamine [cytosol] + Na+ [extracellular] + proline [extracellular] => glutamine [extracellular] + Na+ [cytosol] + proline [cytosol]. MAR05739, encoded by SLC7A6. PMID 14770309, 14770310. MetaNetX MNXR105746.
- glutamine [extracellular] + Na+ [extracellular] + proline [cytosol] => glutamine [cytosol] + Na+ [cytosol] + proline [extracellular]. MAR05626, encoded by SLC7A6 or SLC7A5. PMID 14770309, 14770310. MetaNetX MNXR105645.
- glutamine [cytosol] + Na+ [extracellular] + valine [extracellular] => glutamine [extracellular] + Na+ [cytosol] + valine [cytosol]. MAR05769, encoded by SLC7A6. PMID 14770309, 14770310. MetaNetX MNXR105771.
- glutamine [extracellular] + Na+ [extracellular] + valine [cytosol] => glutamine [cytosol] + Na+ [cytosol] + valine [extracellular]. MAR05628, encoded by SLC7A6 or SLC7A5. PMID 14770309, 14770310. MetaNetX MNXR105646.
- glutamine [cytosol] + Na+ [extracellular] + threonine [extracellular] => glutamine [extracellular] + Na+ [cytosol] + threonine [cytosol]. MAR05784, encoded by SLC7A6 or SLC1A5. PMID 14770309, 14770310. MetaNetX MNXR104839.
- glutamine [extracellular] + Na+ [extracellular] + threonine [cytosol] => glutamine [cytosol] + Na+ [cytosol] + threonine [extracellular]. MAR05629, encoded by SLC7A6 or SLC1A5. PMID 14770309, 14770310. MetaNetX MNXR100255.
- glutamine [cytosol] + homoserine [extracellular] + Na+ [extracellular] => glutamine [extracellular] + homoserine [cytosol] + Na+ [cytosol]. MAR05799, encoded by SLC7A6. PMID 14770309, 14770310. MetaNetX MNXR105796.
- glutamine [extracellular] + homoserine [cytosol] + Na+ [extracellular] => glutamine [cytosol] + homoserine [extracellular] + Na+ [cytosol]. MAR05630, encoded by SLC7A6 or SLC7A5. PMID 14770309, 14770310. MetaNetX MNXR105647.
- glutamine [cytosol] + isoleucine [extracellular] + Na+ [extracellular] => glutamine [extracellular] + isoleucine [cytosol] + Na+ [cytosol]. MAR05814, encoded by SLC7A6. PMID 14770309, 14770310. MetaNetX MNXR105811.
- glutamine [extracellular] + isoleucine [cytosol] + Na+ [extracellular] => glutamine [cytosol] + isoleucine [extracellular] + Na+ [cytosol]. MAR05631, encoded by SLC7A6 or SLC7A5. PMID 14770309, 14770310. MetaNetX MNXR105648.
- glutamine [cytosol] + lysine [extracellular] => glutamine [extracellular] + lysine [cytosol]. MAR05909, encoded by SLC7A9 and SLC7A6 and SLC3A1. PMID 14770309, 14770310. MetaNetX MNXR105905.
- glutamine [extracellular] + lysine [cytosol] + Na+ [extracellular] => glutamine [cytosol] + lysine [extracellular] + Na+ [cytosol]. MAR05837, encoded by SLC7A6. PMID 14770309, 14770310. MetaNetX MNXR105834.
- glutamine [cytosol] + ornithine [extracellular] => glutamine [extracellular] + ornithine [cytosol]. MAR05941, encoded by SLC7A9 and SLC7A6 and SLC3A1. PMID 14770309, 14770310. MetaNetX MNXR105936.
- glutamine [extracellular] + Na+ [extracellular] + ornithine [cytosol] => glutamine [cytosol] + Na+ [cytosol] + ornithine [extracellular]. MAR05839, encoded by SLC7A6. PMID 14770309, 14770310. MetaNetX MNXR105836.
- glutamine [cytosol] + histidine [extracellular] => glutamine [extracellular] + histidine [cytosol]. MAR05957, encoded by SLC7A9 and SLC7A6 and SLC3A1. PMID 14770309, 14770310. MetaNetX MNXR105951.
- glutamine [extracellular] + histidine [cytosol] + Na+ [extracellular] => glutamine [cytosol] + histidine [extracellular] + Na+ [cytosol]. MAR05840, encoded by SLC7A6. PMID 14770309, 14770310. MetaNetX MNXR105837.
- glutamine [cytosol] + H+ [inner mitochondria] => glutamine [mitochondria] + H+ [mitochondria]. MAR05101, no gene assigned. PMID 11004451, 2015813. MetaNetX MNXR100259. Closed in the default model.
- glutamine [mitochondria] + H+ [inner mitochondria] => glutamine [cytosol] + H+ [mitochondria]. MAR05102, no gene assigned. MetaNetX MNXR100259. Closed in the default model.
- glutamine [cytosol] => glutamine [mitochondria]. L-Glutamine Transport via Electroneutral Transporter, no gene assigned. MetaNetX MNXR100259.
- histidine [extracellular] + serine [cytosol] => histidine [cytosol] + serine [extracellular]. MAR05958, encoded by SLC7A9 and SLC7A6 and SLC3A1. PMID 14770309, 14770310. MetaNetX MNXR105952.
- histidine [cytosol] + Na+ [extracellular] + serine [extracellular] => histidine [extracellular] + Na+ [cytosol] + serine [cytosol]. MAR05845, encoded by SLC7A6. PMID 14770309, 14770310. MetaNetX MNXR105841.
- histidine [extracellular] + methionine [cytosol] => histidine [cytosol] + methionine [extracellular]. MAR05959, encoded by SLC7A9 and SLC7A6 and SLC3A1. PMID 14770309, 14770310. MetaNetX MNXR105953.
- histidine [cytosol] + methionine [extracellular] + Na+ [extracellular] => histidine [extracellular] + methionine [cytosol] + Na+ [cytosol]. MAR05850, encoded by SLC7A6. PMID 14770309, 14770310. MetaNetX MNXR105846.
- histidine [extracellular] + tryptophan [cytosol] => histidine [cytosol] + tryptophan [extracellular]. MAR05960, encoded by SLC7A9 and SLC7A6 and SLC3A1. PMID 14770309, 14770310. MetaNetX MNXR105954.
- histidine [cytosol] + Na+ [extracellular] + tryptophan [extracellular] => histidine [extracellular] + Na+ [cytosol] + tryptophan [cytosol]. MAR05855, encoded by SLC7A6. PMID 14770309, 14770310. MetaNetX MNXR105851.
- histidine [extracellular] + phenylalanine [cytosol] => histidine [cytosol] + phenylalanine [extracellular]. MAR05961, encoded by SLC7A9 and SLC7A6 and SLC3A1. PMID 14770309, 14770310. MetaNetX MNXR105955.
- histidine [cytosol] + Na+ [extracellular] + phenylalanine [extracellular] => histidine [extracellular] + Na+ [cytosol] + phenylalanine [cytosol]. MAR05860, encoded by SLC7A6. PMID 14770309, 14770310. MetaNetX MNXR105856.
- histidine [extracellular] + tyrosine [cytosol] => histidine [cytosol] + tyrosine [extracellular]. MAR05962, encoded by SLC7A9 and SLC7A6 and SLC3A1. PMID 14770309, 14770310. MetaNetX MNXR105956.
- histidine [cytosol] + Na+ [extracellular] + tyrosine [extracellular] => histidine [extracellular] + Na+ [cytosol] + tyrosine [cytosol]. MAR05865, encoded by SLC7A6. PMID 14770309, 14770310. MetaNetX MNXR105861.
- histidine [extracellular] + leucine [cytosol] => histidine [cytosol] + leucine [extracellular]. MAR05964, encoded by SLC7A9 and SLC7A6 and SLC3A1. PMID 14770309, 14770310. MetaNetX MNXR105958.
- histidine [cytosol] + leucine [extracellular] + Na+ [extracellular] => histidine [extracellular] + leucine [cytosol] + Na+ [cytosol]. MAR05875, encoded by SLC7A6. PMID 14770309, 14770310. MetaNetX MNXR105871.
- histidine [extracellular] + proline [cytosol] => histidine [cytosol] + proline [extracellular]. MAR05965, encoded by SLC7A9 and SLC7A6 and SLC3A1. PMID 14770309, 14770310. MetaNetX MNXR105959.
- histidine [cytosol] + Na+ [extracellular] + proline [extracellular] => histidine [extracellular] + Na+ [cytosol] + proline [cytosol]. MAR05880, encoded by SLC7A6. PMID 14770309, 14770310. MetaNetX MNXR105876.
- histidine [extracellular] + valine [cytosol] => histidine [cytosol] + valine [extracellular]. MAR05967, encoded by SLC7A9 and SLC7A6 and SLC3A1. PMID 14770309, 14770310. MetaNetX MNXR105961.
- histidine [cytosol] + Na+ [extracellular] + valine [extracellular] => histidine [extracellular] + Na+ [cytosol] + valine [cytosol]. MAR05890, encoded by SLC7A6. PMID 14770309, 14770310. MetaNetX MNXR105886.
- histidine [extracellular] + threonine [cytosol] => histidine [cytosol] + threonine [extracellular]. MAR05968, encoded by SLC7A9 and SLC7A6 and SLC3A1. PMID 14770309, 14770310. MetaNetX MNXR105962.
- histidine [cytosol] + Na+ [extracellular] + threonine [extracellular] => histidine [extracellular] + Na+ [cytosol] + threonine [cytosol]. MAR05895, encoded by SLC7A6. PMID 14770309, 14770310. MetaNetX MNXR105891.
- histidine [extracellular] + homoserine [cytosol] => histidine [cytosol] + homoserine [extracellular]. MAR05969, encoded by SLC7A9 and SLC7A6 and SLC3A1. PMID 14770309, 14770310. MetaNetX MNXR105963.
- histidine [cytosol] + homoserine [extracellular] + Na+ [extracellular] => histidine [extracellular] + homoserine [cytosol] + Na+ [cytosol]. MAR05900, encoded by SLC7A6. PMID 14770309, 14770310. MetaNetX MNXR105896.
- histidine [extracellular] + isoleucine [cytosol] => histidine [cytosol] + isoleucine [extracellular]. MAR05970, encoded by SLC7A9 and SLC7A6 and SLC3A1. PMID 14770309, 14770310. MetaNetX MNXR105964.
- histidine [cytosol] + isoleucine [extracellular] + Na+ [extracellular] => histidine [extracellular] + isoleucine [cytosol] + Na+ [cytosol]. MAR05905, encoded by SLC7A6. PMID 14770309, 14770310. MetaNetX MNXR105901.
- H+ [cytosol] + histidine [extracellular] + Na+ [extracellular] => H+ [extracellular] + histidine [cytosol] + Na+ [cytosol]. MAR06384, encoded by SLC38A5 or SLC38A2 or SLC6A14. PMID 12845534. MetaNetX MNXR100646.
- H+ [cytosol] + histidine [cytosol] + lysine [mitochondria] => H+ [mitochondria] + histidine [mitochondria] + lysine [cytosol]. MAR06303, encoded by SLC25A2. PMID 14598172. MetaNetX MNXR106277. Closed in the default model.
- histidine [mitochondria] + lysine [cytosol] + H+ [inner mitochondria] => H+ [mitochondria] + histidine [cytosol] + lysine [mitochondria]. MAR06304, encoded by SLC25A2. PMID 14598172. MetaNetX MNXR106285. Closed in the default model.
- H+ [cytosol] + histidine [cytosol] + ornithine [mitochondria] => H+ [mitochondria] + histidine [mitochondria] + ornithine [cytosol]. MAR06313, encoded by SLC25A15 or SLC25A2. PMID 14598172. MetaNetX MNXR106284. Closed in the default model.
- histidine [mitochondria] + ornithine [cytosol] + H+ [inner mitochondria] => H+ [mitochondria] + histidine [cytosol] + ornithine [mitochondria]. MAR06314, encoded by SLC25A15 or SLC25A2. PMID 14598172. MetaNetX MNXR106287. Closed in the default model.
- citrulline [mitochondria] + histidine [cytosol] + H+ [inner mitochondria] => citrulline [cytosol] + H+ [mitochondria] + histidine [mitochondria]. MAR06316, encoded by SLC25A2. PMID 14598172. MetaNetX MNXR106291. Closed in the default model.
- citrulline [cytosol] + H+ [cytosol] + lysine [mitochondria] => citrulline [mitochondria] + H+ [mitochondria] + lysine [cytosol]. MAR06305, encoded by SLC25A2. PMID 14598172. MetaNetX MNXR106278. Closed in the default model.
- citrulline [mitochondria] + lysine [cytosol] + H+ [inner mitochondria] => citrulline [cytosol] + H+ [mitochondria] + lysine [mitochondria]. MAR06306, encoded by SLC25A2. PMID 14598172. MetaNetX MNXR106289. Closed in the default model.
- citrulline [cytosol] + histidine [mitochondria] + H+ [inner mitochondria] => citrulline [mitochondria] + H+ [mitochondria] + histidine [cytosol]. MAR06315, encoded by SLC25A2. PMID 14598172. MetaNetX MNXR106288. Closed in the default model.
- citrulline [mitochondria] + ornithine [cytosol] + H+ [inner mitochondria] => citrulline [cytosol] + H+ [mitochondria] + ornithine [mitochondria]. MAR06317, encoded by SLC25A15 or SLC25A2. PMID 14598172. Closed in the default model.
- citrulline [cytosol] + H+ [cytosol] + ornithine [mitochondria] => citrulline [mitochondria] + H+ [mitochondria] + ornithine [cytosol]. MAR06318, encoded by SLC25A15 or SLC25A2. PMID 14598172. Closed in the default model.
- citrulline [mitochondria] + H+ [inner mitochondria] => citrulline [cytosol] + H+ [mitochondria]. MAR06327, encoded by SLC25A15 or SLC25A2. PMID 14598172, 8132483. MetaNetX MNXR96735. Closed in the default model.
- citrulline [cytosol] + ornithine [extracellular] => citrulline [extracellular] + ornithine [cytosol]. Amino Acid-Polyamine-Organocation (Apc) Tcdb:2.A.3.8.15, encoded by SLC7A9. PMID 14770309, 14770310. MetaNetX MNXR105405. Closed in the default model.
- lysine [cytosol] + ornithine [extracellular] <=> lysine [extracellular] + ornithine [cytosol]. MAR05579, encoded by SLC7A6 or SLC7A5. PMID 14770309, 14770310. MetaNetX MNXR105607.
- lysine [extracellular] => lysine [cytosol]. MAR05071, encoded by SLC7A2 or SLC38A4 or SLC7A1 or SLC7A3. PMID 17466261, 7718542, 10049700, 10072483, 10391915, 10574970, 11004451, 11311135, 11389679, 11557028, 11564694, 11742812, 11827462, 12117417, 12824232, 14574404, 14770310, 7690540, 9751058, 9759917, 12883891, 16288981, 1904693, 4424190, 6432599, 9868191, 15465786, 16082501. MetaNetX MNXR101269. Closed in the default model.
- lysine [cytosol] + Na+ [extracellular] + serine [extracellular] => lysine [extracellular] + Na+ [cytosol] + serine [cytosol]. MAR05842, encoded by SLC7A6 or SLC3A1 or SLC7A7. PMID 14770309, 14770310. MetaNetX MNXR104345. Closed in the default model.
- lysine [extracellular] + serine [cytosol] => lysine [cytosol] + serine [extracellular]. MAR05910, encoded by SLC7A9 and SLC7A6 and SLC3A1. PMID 14770309, 14770310. MetaNetX MNXR105906.
- lysine [cytosol] + methionine [extracellular] + Na+ [extracellular] => lysine [extracellular] + methionine [cytosol] + Na+ [cytosol]. MAR05847, encoded by SLC7A6. PMID 14770309, 14770310. MetaNetX MNXR105843.
- lysine [extracellular] + methionine [cytosol] => lysine [cytosol] + methionine [extracellular]. MAR05911, encoded by SLC7A9 and SLC7A6 and SLC3A1. PMID 14770309, 14770310. MetaNetX MNXR105907.
- lysine [cytosol] + Na+ [extracellular] + tryptophan [extracellular] => lysine [extracellular] + Na+ [cytosol] + tryptophan [cytosol]. MAR05852, encoded by SLC7A6. PMID 14770309, 14770310. MetaNetX MNXR105848.
- lysine [extracellular] + tryptophan [cytosol] => lysine [cytosol] + tryptophan [extracellular]. MAR05912, encoded by SLC7A9 and SLC7A6 and SLC3A1. PMID 14770309, 14770310. MetaNetX MNXR105908.
- lysine [cytosol] + Na+ [extracellular] + phenylalanine [extracellular] => lysine [extracellular] + Na+ [cytosol] + phenylalanine [cytosol]. MAR05857, encoded by SLC7A6. PMID 14770309, 14770310. MetaNetX MNXR105853.
- lysine [extracellular] + phenylalanine [cytosol] => lysine [cytosol] + phenylalanine [extracellular]. MAR05913, encoded by SLC7A9 and SLC7A6 and SLC3A1. PMID 14770309, 14770310. MetaNetX MNXR105909.
- lysine [cytosol] + Na+ [extracellular] + tyrosine [extracellular] => lysine [extracellular] + Na+ [cytosol] + tyrosine [cytosol]. MAR05862, encoded by SLC7A6. PMID 14770309, 14770310. MetaNetX MNXR105858.
- lysine [extracellular] + tyrosine [cytosol] => lysine [cytosol] + tyrosine [extracellular]. MAR05914, encoded by SLC7A9 and SLC7A6 and SLC3A1. PMID 14770309, 14770310. MetaNetX MNXR105910.
- leucine [extracellular] + lysine [cytosol] + Na+ [extracellular] => leucine [cytosol] + lysine [extracellular] + Na+ [cytosol]. MAR05872, encoded by SLC7A6. PMID 14770309, 14770310. MetaNetX MNXR105868.
- leucine [cytosol] => leucine [extracellular]. MAR05085, encoded by (SLC7A8 and SLC3A2) or SLC7A2 or SLC7A5 or SLC36A1 or SLC7A1 or SLC43A1 or SLC7A7 or SLC7A3 or SLC43A2. PMID 12930836, 16288981, 911815, 10049700, 10574970, 11389679, 11557028, 11564694, 12824232, 14574404. MetaNetX MNXR101057. Closed in the default model.
- leucine [extracellular] + Na+ [extracellular] => leucine [cytosol] + Na+ [cytosol]. MAR05315, encoded by SLC7A2 or SLC6A15 or SLC38A1 or SLC38A2 or SLC38A4 or SLC7A1 or SLC7A3 or SLC3A2 or SLC6A19 or SLC6A14. PMID 12930836, 17322374. MetaNetX MNXR101056. Closed in the default model.
- leucine [cytosol] + serine [extracellular] <=> leucine [extracellular] + serine [cytosol]. MAR05505, encoded by SLC7A5. PMID 14770309, 14770310. MetaNetX MNXR105544.
- leucine [cytosol] + methionine [extracellular] <=> leucine [extracellular] + methionine [cytosol]. MAR05516, encoded by SLC7A5 and SLC3A2. PMID 14770309, 14770310. MetaNetX MNXR101477.
- leucine [cytosol] + tryptophan [extracellular] <=> leucine [extracellular] + tryptophan [cytosol]. MAR05526, encoded by SLC7A5. PMID 14770309, 14770310. MetaNetX MNXR105564.
- leucine [cytosol] + tyrosine [extracellular] <=> leucine [extracellular] + tyrosine [cytosol]. MAR05543, encoded by SLC7A5. PMID 14770309, 14770310. MetaNetX MNXR105574.
- leucine [cytosol] + proline [extracellular] <=> leucine [extracellular] + proline [cytosol]. MAR05557, encoded by SLC7A5. PMID 14770309, 14770310. MetaNetX MNXR105588.
- leucine [cytosol] + valine [extracellular] <=> leucine [extracellular] + valine [cytosol]. MAR05559, encoded by SLC7A5. PMID 14770309, 14770310. MetaNetX MNXR105184.
- leucine [cytosol] + threonine [extracellular] <=> leucine [extracellular] + threonine [cytosol]. MAR05560, encoded by SLC7A5. PMID 14770309, 14770310. MetaNetX MNXR105590.
- homoserine [cytosol] + leucine [extracellular] <=> homoserine [extracellular] + leucine [cytosol]. MAR05561, encoded by SLC7A5. PMID 14770309, 14770310. MetaNetX MNXR105591.
- homoserine [cytosol] <=> homoserine [extracellular]. MAR05441, encoded by SLC43A1. PMID 12930836, 16288981, 911815, 10049700, 10574970, 11389679, 11557028, 11564694, 12824232, 14574404. MetaNetX MNXR100678.
- homoserine [cytosol] + serine [extracellular] <=> homoserine [extracellular] + serine [cytosol]. MAR05510, encoded by SLC7A5. PMID 14770309, 14770310. MetaNetX MNXR105549.
- homoserine [cytosol] + methionine [extracellular] <=> homoserine [extracellular] + methionine [cytosol]. MAR05521, encoded by SLC7A5. PMID 14770309, 14770310. MetaNetX MNXR105559.
- homoserine [cytosol] + tyrosine [extracellular] <=> homoserine [extracellular] + tyrosine [cytosol]. MAR05548, encoded by SLC7A5. PMID 14770309, 14770310. MetaNetX MNXR105579.
- homoserine [cytosol] + proline [extracellular] <=> homoserine [extracellular] + proline [cytosol]. MAR05566, encoded by SLC7A5. PMID 14770309, 14770310. MetaNetX MNXR105595.
- homoserine [cytosol] + valine [extracellular] <=> homoserine [extracellular] + valine [cytosol]. MAR05573, encoded by SLC7A5. PMID 14770309, 14770310. MetaNetX MNXR105602.
- homoserine [cytosol] + threonine [extracellular] <=> homoserine [extracellular] + threonine [cytosol]. MAR05575, encoded by SLC7A5. PMID 14770309, 14770310. MetaNetX MNXR105604.
- homoserine [cytosol] + isoleucine [extracellular] <=> homoserine [extracellular] + isoleucine [cytosol]. MAR05577, encoded by SLC7A5. PMID 14770309, 14770310. MetaNetX MNXR105606.
- homoserine [extracellular] + Na+ [extracellular] + serine [cytosol] => homoserine [cytosol] + Na+ [cytosol] + serine [extracellular]. MAR05800, encoded by SLC7A6. PMID 14770309, 14770310. MetaNetX MNXR105797.
- homoserine [cytosol] + tryptophan [extracellular] => homoserine [extracellular] + tryptophan [cytosol]. MAR05531, encoded by SLC7A5 or ABCA1. PMID 14770309, 14770310. MetaNetX MNXR105569. Closed in the default model.
- homoserine [extracellular] + methionine [cytosol] + Na+ [extracellular] => homoserine [cytosol] + methionine [extracellular] + Na+ [cytosol]. MAR05801, encoded by SLC7A6. PMID 14770309, 14770310. MetaNetX MNXR105798.
- homoserine [cytosol] + phenylalanine [extracellular] => homoserine [extracellular] + phenylalanine [cytosol]. MAR05540, encoded by SLC7A5 or ABCA1. PMID 14770309, 14770310. MetaNetX MNXR105572. Closed in the default model.
- homoserine [extracellular] + Na+ [extracellular] + tryptophan [cytosol] => homoserine [cytosol] + Na+ [cytosol] + tryptophan [extracellular]. MAR05802, encoded by SLC7A6. PMID 14770309, 14770310. MetaNetX MNXR105799.
- homoserine [cytosol] + Na+ [extracellular] + serine [extracellular] => homoserine [extracellular] + Na+ [cytosol] + serine [cytosol]. MAR05645, encoded by SLC7A6 or SLC7A5. PMID 14770309, 14770310. MetaNetX MNXR105657.
- homoserine [extracellular] + Na+ [extracellular] + phenylalanine [cytosol] => homoserine [cytosol] + Na+ [cytosol] + phenylalanine [extracellular]. MAR05803, encoded by SLC7A6. PMID 14770309, 14770310. MetaNetX MNXR105800.
- homoserine [cytosol] + methionine [extracellular] + Na+ [extracellular] => homoserine [extracellular] + methionine [cytosol] + Na+ [cytosol]. MAR05660, encoded by SLC7A6 or SLC7A5. PMID 14770309, 14770310. MetaNetX MNXR105672.
- homoserine [extracellular] + Na+ [extracellular] + tyrosine [cytosol] => homoserine [cytosol] + Na+ [cytosol] + tyrosine [extracellular]. MAR05804, encoded by SLC7A6. PMID 14770309, 14770310. MetaNetX MNXR105801.
- homoserine [cytosol] + Na+ [extracellular] + tryptophan [extracellular] => homoserine [extracellular] + Na+ [cytosol] + tryptophan [cytosol]. MAR05675, encoded by SLC7A6 or SLC7A5. PMID 14770309, 14770310. MetaNetX MNXR105687.
- homoserine [extracellular] + leucine [cytosol] + Na+ [extracellular] => homoserine [cytosol] + leucine [extracellular] + Na+ [cytosol]. MAR05806, encoded by SLC7A6. PMID 14770309, 14770310. MetaNetX MNXR105803.
- homoserine [cytosol] + Na+ [extracellular] + phenylalanine [extracellular] => homoserine [extracellular] + Na+ [cytosol] + phenylalanine [cytosol]. MAR05690, encoded by SLC7A6. PMID 14770309, 14770310. MetaNetX MNXR105702.
- homoserine [extracellular] + Na+ [extracellular] + proline [cytosol] => homoserine [cytosol] + Na+ [cytosol] + proline [extracellular]. MAR05807, encoded by SLC7A6. PMID 14770309, 14770310. MetaNetX MNXR105804.
- homoserine [cytosol] + Na+ [extracellular] + tyrosine [extracellular] => homoserine [extracellular] + Na+ [cytosol] + tyrosine [cytosol]. MAR05705, encoded by SLC7A6. PMID 14770309, 14770310. MetaNetX MNXR105717.
- homoserine [extracellular] + Na+ [extracellular] + valine [cytosol] => homoserine [cytosol] + Na+ [cytosol] + valine [extracellular]. MAR05809, encoded by SLC7A6. PMID 14770309, 14770310. MetaNetX MNXR105806.
- homoserine [cytosol] + leucine [extracellular] + Na+ [extracellular] => homoserine [extracellular] + leucine [cytosol] + Na+ [cytosol]. MAR05735, encoded by SLC7A6. PMID 14770309, 14770310. MetaNetX MNXR105742.
- homoserine [extracellular] + Na+ [extracellular] + threonine [cytosol] => homoserine [cytosol] + Na+ [cytosol] + threonine [extracellular]. MAR05810, encoded by SLC7A6. PMID 14770309, 14770310. MetaNetX MNXR105807.
- homoserine [cytosol] + Na+ [extracellular] + proline [extracellular] => homoserine [extracellular] + Na+ [cytosol] + proline [cytosol]. MAR05750, encoded by SLC7A6. PMID 14770309, 14770310. MetaNetX MNXR105757.
- homoserine [extracellular] + isoleucine [cytosol] + Na+ [extracellular] => homoserine [cytosol] + isoleucine [extracellular] + Na+ [cytosol]. MAR05811, encoded by SLC7A6. PMID 14770309, 14770310. MetaNetX MNXR105808.
- homoserine [cytosol] + Na+ [extracellular] + valine [extracellular] => homoserine [extracellular] + Na+ [cytosol] + valine [cytosol]. MAR05780, encoded by SLC7A6. PMID 14770309, 14770310. MetaNetX MNXR105782.
- homoserine [extracellular] + lysine [cytosol] + Na+ [extracellular] => homoserine [cytosol] + lysine [extracellular] + Na+ [cytosol]. MAR05897, encoded by SLC7A6. PMID 14770309, 14770310. MetaNetX MNXR105893.
- homoserine [cytosol] + Na+ [extracellular] + threonine [extracellular] => homoserine [extracellular] + Na+ [cytosol] + threonine [cytosol]. MAR05795, encoded by SLC7A6. PMID 14770309, 14770310. MetaNetX MNXR105792.
- homoserine [extracellular] + Na+ [extracellular] + ornithine [cytosol] => homoserine [cytosol] + Na+ [cytosol] + ornithine [extracellular]. MAR05899, encoded by SLC7A6. PMID 14770309, 14770310. MetaNetX MNXR105895.
- homoserine [cytosol] + isoleucine [extracellular] + Na+ [extracellular] => homoserine [extracellular] + isoleucine [cytosol] + Na+ [cytosol]. MAR05826, encoded by SLC7A6. PMID 14770309, 14770310. MetaNetX MNXR105823.
- homoserine [extracellular] + Na+ [extracellular] => homoserine [cytosol] + Na+ [cytosol]. MAR06379, encoded by SLC7A2 or SLC7A1 or SLC7A3. PMID 12845534, 10823827, 11452978, 15632147. MetaNetX MNXR100677. Closed in the default model.
- homoserine [cytosol] + lysine [extracellular] => homoserine [extracellular] + lysine [cytosol]. MAR05921, encoded by SLC7A9 and SLC7A6 and SLC3A1. PMID 14770309, 14770310. MetaNetX MNXR105917.
- H+ [cytosol] + homoserine [extracellular] + Na+ [extracellular] => H+ [extracellular] + homoserine [cytosol] + Na+ [cytosol]. MAR06383, encoded by SLC7A2 or SLC7A1 or SLC7A3. PMID 12845534. MetaNetX MNXR100677. Closed in the default model.
- homoserine [cytosol] + ornithine [extracellular] => homoserine [extracellular] + ornithine [cytosol]. MAR05953, encoded by SLC7A9 and SLC7A6 and SLC3A1. PMID 14770309, 14770310. MetaNetX MNXR105947.
- Na+ [extracellular] + ornithine [cytosol] + serine [extracellular] => Na+ [cytosol] + ornithine [extracellular] + serine [cytosol]. MAR05844, encoded by SLC7A6. PMID 14770309, 14770310. MetaNetX MNXR105840.
- ornithine [extracellular] => ornithine [cytosol]. MAR05094, encoded by SLC7A2 or SLC38A4 or SLC7A1 or SLC7A3. PMID 14770310, 11004451, 15465786, 16082501, 17466261, 7718542, 10049700, 10072483, 10391915, 10574970, 11311135, 11389679, 11557028, 11564694, 11742812, 11827462, 12117417, 12824232, 14574404, 7690540, 9751058, 9759917, 12883891, 16288981, 1904693, 4424190, 6432599, 9868191. Closed in the default model.
- methionine [extracellular] + Na+ [extracellular] + ornithine [cytosol] => methionine [cytosol] + Na+ [cytosol] + ornithine [extracellular]. MAR05849, encoded by SLC7A6. PMID 14770309, 14770310. MetaNetX MNXR105845.
- methionine [cytosol] + serine [extracellular] <=> methionine [extracellular] + serine [cytosol]. MAR05500, encoded by SLC7A5. PMID 14770309, 14770310. MetaNetX MNXR105539.
- methionine [cytosol] + tryptophan [extracellular] <=> methionine [extracellular] + tryptophan [cytosol]. MAR05512, encoded by SLC7A5. PMID 14770309, 14770310. MetaNetX MNXR105551.
- methionine [cytosol] + phenylalanine [extracellular] <=> methionine [extracellular] + phenylalanine [cytosol]. MAR05513, encoded by SLC7A5. PMID 14770309, 14770310. MetaNetX MNXR105552.
- methionine [cytosol] + tyrosine [extracellular] <=> methionine [extracellular] + tyrosine [cytosol]. MAR05514, encoded by SLC7A5. PMID 14770309, 14770310. MetaNetX MNXR105553.
- methionine [cytosol] + proline [extracellular] <=> methionine [extracellular] + proline [cytosol]. MAR05517, encoded by SLC7A5. PMID 14770309, 14770310. MetaNetX MNXR105555.
- methionine [cytosol] + valine [extracellular] <=> methionine [extracellular] + valine [cytosol]. MAR05519, encoded by SLC7A5. PMID 14770309, 14770310. MetaNetX MNXR105557.
- methionine [cytosol] + threonine [extracellular] <=> methionine [extracellular] + threonine [cytosol]. MAR05520, encoded by SLC7A5. PMID 14770309, 14770310. MetaNetX MNXR105558.
- isoleucine [cytosol] + methionine [extracellular] <=> isoleucine [extracellular] + methionine [cytosol]. MAR05522, encoded by SLC7A5. PMID 14770309, 14770310. MetaNetX MNXR105560.
- isoleucine [cytosol] + serine [extracellular] <=> isoleucine [extracellular] + serine [cytosol]. MAR05511, encoded by SLC7A5. PMID 14770309, 14770310. MetaNetX MNXR105550.
- isoleucine [cytosol] + tyrosine [extracellular] <=> isoleucine [extracellular] + tyrosine [cytosol]. MAR05549, encoded by SLC7A5. PMID 14770309, 14770310. MetaNetX MNXR105580.
- isoleucine [cytosol] + leucine [extracellular] <=> isoleucine [extracellular] + leucine [cytosol]. MAR05562, encoded by SLC7A5. PMID 14770309, 14770310. MetaNetX MNXR100817.
- isoleucine [cytosol] + proline [extracellular] <=> isoleucine [extracellular] + proline [cytosol]. MAR05567, encoded by SLC7A5. PMID 14770309, 14770310. MetaNetX MNXR105596.
- isoleucine [cytosol] + valine [extracellular] <=> isoleucine [extracellular] + valine [cytosol]. MAR05574, encoded by SLC7A5. PMID 14770309, 14770310. MetaNetX MNXR105603.
- isoleucine [cytosol] + threonine [extracellular] <=> isoleucine [extracellular] + threonine [cytosol]. MAR05576, encoded by SLC7A5. PMID 14770309, 14770310. MetaNetX MNXR105605.
- isoleucine [extracellular] + Na+ [extracellular] + serine [cytosol] => isoleucine [cytosol] + Na+ [cytosol] + serine [extracellular]. MAR05815, encoded by SLC7A6. PMID 14770309, 14770310. MetaNetX MNXR105812.
- isoleucine [cytosol] + tryptophan [extracellular] => isoleucine [extracellular] + tryptophan [cytosol]. MAR05532, encoded by SLC7A5 or ABCA1. PMID 14770309, 14770310. MetaNetX MNXR105570. Closed in the default model.
- isoleucine [extracellular] + methionine [cytosol] + Na+ [extracellular] => isoleucine [cytosol] + methionine [extracellular] + Na+ [cytosol]. MAR05816, encoded by SLC7A6. PMID 14770309, 14770310. MetaNetX MNXR105813.
- isoleucine [cytosol] + phenylalanine [extracellular] => isoleucine [extracellular] + phenylalanine [cytosol]. MAR05541, encoded by SLC7A5 or ABCA1. PMID 14770309, 14770310. MetaNetX MNXR100819. Closed in the default model.
- isoleucine [extracellular] + Na+ [extracellular] + tryptophan [cytosol] => isoleucine [cytosol] + Na+ [cytosol] + tryptophan [extracellular]. MAR05817, encoded by SLC7A6. PMID 14770309, 14770310. MetaNetX MNXR105814.
- isoleucine [cytosol] + Na+ [extracellular] + serine [extracellular] => isoleucine [extracellular] + Na+ [cytosol] + serine [cytosol]. MAR05646, encoded by SLC7A6 or SLC7A5. PMID 14770309, 14770310. MetaNetX MNXR105658.
- isoleucine [extracellular] + Na+ [extracellular] + phenylalanine [cytosol] => isoleucine [cytosol] + Na+ [cytosol] + phenylalanine [extracellular]. MAR05818, encoded by SLC7A6. PMID 14770309, 14770310. MetaNetX MNXR105815.
- isoleucine [cytosol] + methionine [extracellular] + Na+ [extracellular] => isoleucine [extracellular] + methionine [cytosol] + Na+ [cytosol]. MAR05661, encoded by SLC7A6 or SLC7A5. PMID 14770309, 14770310. MetaNetX MNXR105673.
- isoleucine [extracellular] + Na+ [extracellular] + tyrosine [cytosol] => isoleucine [cytosol] + Na+ [cytosol] + tyrosine [extracellular]. MAR05819, encoded by SLC7A6. PMID 14770309, 14770310. MetaNetX MNXR105816.
- isoleucine [cytosol] + Na+ [extracellular] + tryptophan [extracellular] => isoleucine [extracellular] + Na+ [cytosol] + tryptophan [cytosol]. MAR05676, encoded by SLC7A6 or SLC7A5. PMID 14770309, 14770310. MetaNetX MNXR105688.
- isoleucine [extracellular] + leucine [cytosol] + Na+ [extracellular] => isoleucine [cytosol] + leucine [extracellular] + Na+ [cytosol]. MAR05821, encoded by SLC7A6. PMID 14770309, 14770310. MetaNetX MNXR105818.
- isoleucine [cytosol] + Na+ [extracellular] + phenylalanine [extracellular] => isoleucine [extracellular] + Na+ [cytosol] + phenylalanine [cytosol]. MAR05691, encoded by SLC7A6. PMID 14770309, 14770310. MetaNetX MNXR105703.
- isoleucine [extracellular] + Na+ [extracellular] + proline [cytosol] => isoleucine [cytosol] + Na+ [cytosol] + proline [extracellular]. MAR05822, encoded by SLC7A6. PMID 14770309, 14770310. MetaNetX MNXR105819.
- isoleucine [cytosol] + Na+ [extracellular] + tyrosine [extracellular] => isoleucine [extracellular] + Na+ [cytosol] + tyrosine [cytosol]. MAR05706, encoded by SLC7A6. PMID 14770309, 14770310. MetaNetX MNXR105718.
- isoleucine [extracellular] + Na+ [extracellular] + valine [cytosol] => isoleucine [cytosol] + Na+ [cytosol] + valine [extracellular]. MAR05824, encoded by SLC7A6. PMID 14770309, 14770310. MetaNetX MNXR105821.
- isoleucine [cytosol] + leucine [extracellular] + Na+ [extracellular] => isoleucine [extracellular] + leucine [cytosol] + Na+ [cytosol]. MAR05736, encoded by SLC7A6. PMID 14770309, 14770310. MetaNetX MNXR105743.
- isoleucine [extracellular] + Na+ [extracellular] + threonine [cytosol] => isoleucine [cytosol] + Na+ [cytosol] + threonine [extracellular]. MAR05825, encoded by SLC7A6. PMID 14770309, 14770310. MetaNetX MNXR105822.
- isoleucine [cytosol] + Na+ [extracellular] + proline [extracellular] => isoleucine [extracellular] + Na+ [cytosol] + proline [cytosol]. MAR05751, encoded by SLC7A6. PMID 14770309, 14770310. MetaNetX MNXR105758.
- isoleucine [extracellular] + lysine [cytosol] + Na+ [extracellular] => isoleucine [cytosol] + lysine [extracellular] + Na+ [cytosol]. MAR05902, encoded by SLC7A6. PMID 14770309, 14770310. MetaNetX MNXR105898.
- isoleucine [cytosol] + Na+ [extracellular] + valine [extracellular] => isoleucine [extracellular] + Na+ [cytosol] + valine [cytosol]. MAR05781, encoded by SLC7A6. PMID 14770309, 14770310. MetaNetX MNXR105783.
- isoleucine [extracellular] + Na+ [extracellular] + ornithine [cytosol] => isoleucine [cytosol] + Na+ [cytosol] + ornithine [extracellular]. MAR05904, encoded by SLC7A6. PMID 14770309, 14770310. MetaNetX MNXR105900.
- isoleucine [cytosol] + Na+ [extracellular] + threonine [extracellular] => isoleucine [extracellular] + Na+ [cytosol] + threonine [cytosol]. MAR05796, encoded by SLC7A6. PMID 14770309, 14770310. MetaNetX MNXR105793.
- chloride [extracellular] + isoleucine [extracellular] + 2 Na+ [extracellular] => chloride [cytosol] + isoleucine [cytosol] + 2 Na+ [cytosol]. MAR09594, encoded by SLC6A9 or SLC6A14. Closed in the default model.
- isoleucine [cytosol] + lysine [extracellular] => isoleucine [extracellular] + lysine [cytosol]. MAR05922, encoded by SLC7A9 and SLC7A6 and SLC3A1. PMID 14770309, 14770310. MetaNetX MNXR105918.
- chloride [extracellular] + isoleucine [extracellular] + Na+ [extracellular] => chloride [cytosol] + isoleucine [cytosol] + Na+ [cytosol]. Iso-Leucine Transport by B0At3, encoded by CLTRN and SLC6A18. Closed in the default model.